Model Exported from COBRA Toolbox (hongzhonglu/yeast_GEM_multi_omics_analysis): Phenylalanine metabolism
Organism: Saccharomyces cerevisiae S288C
4 reactions and 7 genes.

1. aldehyde dehydrogenase (2-phenylethanol, NAD) (r_0169)
   H+ + NADH + phenylacetaldehyde => 2-phenylethanol + NAD  (cytoplasm)
   Genes: ADH5 [YBR145W] or SFA1 [YDL168W] or ADH1 [YOL086C]

2. aldehyde dehydrogenase (2-phenylethanol, NAD) (r_0170)
   H+ + NADH + phenylacetaldehyde => 2-phenylethanol + NAD  (cytoplasm)
   Genes: ADH4 [YGL256W] or ADH3 [YMR083W]

3. aldehyde dehydrogenase (2-phenylethanol, NADP) (r_0171)
   H+ + NADPH + phenylacetaldehyde => 2-phenylethanol + NADP(+)  (cytoplasm)
   Genes: ADH7 [YCR105W] or ADH6 [YMR318C]

4. R06790 (r_4568)
   H+ + phenylacetic acid => 4-hydroxyphenyl acetate  (cytoplasm)
   Note: metabolites observed in metabolomics data (PR #156) | MetaNetX ID curated (PR #220)

Genes: ADH5, SFA1, ADH1, ADH4, ADH3, ADH7, ADH6